Ubiquinone and other terpenoid-quinone biosynthesis in Escherichia coli B41
Subsystem of AGORA2 Escherichia coli B41, a genome-scale metabolic model of Escherichia coli B41, version 2.01. It holds 27 reactions and 19 genes.

1. oxidoreductase (2OMMBOX), EC 1.14.13.-
   2-Octaprenyl-3-methyl-6-methoxy-1,4-benzoquinone + Nicotinamide adenine dinucleotide phosphate - reduced + O2 => Water + Nicotinamide adenine dinucleotide phosphate + 2-Octaprenyl-3-methyl-5-hydroxy-6-methoxy-1,4-benzoquinone  (cytosol)
   Genes: 869694.4.136_16.peg

2. 3-demethylubiquinone-9 3-o-methyltransferase (DMQMT2), EC 2.1.1.64
   S-Adenosyl-L-methionine + 2-Octaprenyl-3-methyl-5-hydroxy-6-methoxy-1,4-benzoquinone <=> S-Adenosyl-L-homocysteine + Ubiquinone-8  (cytosol)
   Genes: 869694.4.1990_11.peg or 869694.4.1990_11.peg

3. S-adenosylmethione,2-demthylmenaquinone methyltransferase (menaquinone 7) (AMMQT72)
   S-Adenosyl-L-homocysteine + Menaquinol 7 + Nicotinamide adenine dinucleotide phosphate => 2-Demethylmenaquinone 7 + S-Adenosyl-L-methionine + Nicotinamide adenine dinucleotide phosphate - reduced  (cytosol)

4. 1,4-dihydroxy-2-naphthoate polyprenyltransferase (DHNAOT7), EC 2.5.1.74
   2-Demethylmenaquinone 7 + Carbon dioxide + Nicotinamide adenine dinucleotide - reduced + Diphosphate => 1,4-Dihydroxy-2-naphthoate + all-trans-Heptaprenyl diphosphate + Nicotinamide adenine dinucleotide  (cytosol)

5. 1,4-dihydroxy-2-naphthoate octaprenyltransferase (DHNAOT)
   1,4-Dihydroxy-2-naphthoate + all-trans-Octaprenyl diphosphate => 2-Demethylmenaquinone 8 + Carbon dioxide + proton + Diphosphate  (cytosol)
   Genes: 869694.4.4266.peg

6. S-adenosylmethione:2-demthylmenaquinone methyltransferase (menaquinone 8) (AMMQT8r)
   2-Demethylmenaquinone 8 + S-Adenosyl-L-methionine <=> S-Adenosyl-L-homocysteine + proton + Menaquinone 8  (cytosol)
   Genes: 869694.4.4165.peg

7. 1,4-dihydroxy-2-naphthoate octaprenyltransferase (DHNAOT4), EC 2.5.1.74
   1,4-Dihydroxy-2-naphthoate + proton + all-trans-Octaprenyl diphosphate => 2-Demethylmenaquinol 8 + Carbon dioxide + Diphosphate  (cytosol)

8. S-adenosylmethione:2-demthylmenaquinole methyltransferase (menaquinone 8) (AMMQLT8), EC 2.1.1.163
   2-Demethylmenaquinol 8 + S-Adenosyl-L-methionine => S-Adenosyl-L-homocysteine + proton + Menaquinol 8  (cytosol)

9. 3-Dimethylubiquinonol 3-methyltransferase (DMQMT), EC 2.1.1.64
   2-Octaprenyl-3-methyl-5-hydroxy-6-methoxy-1,4-benzoquinol + S-Adenosyl-L-methionine => S-Adenosyl-L-homocysteine + proton + Ubiquinol-8  (cytosol)

10. 2-octaprenyl-6-hydroxyphenol methylase (OHPHM), EC 2.1.1.222, 2.1.1.64
   2-Octaprenyl-6-hydroxyphenol + S-Adenosyl-L-methionine => 2-Octaprenyl-6-methoxyphenol + S-Adenosyl-L-homocysteine + proton  (cytosol)
   Genes: 869694.4.1990_11.peg or 869694.4.1990_11.peg

11. 2-octaprenyl-6-methoxyphenol hydroxylase (2OMPHH), EC 1.14.13.-
   2-Octaprenyl-6-methoxyphenol + O2 => 2-Octaprenyl-6-methoxy-1,4-benzoquinone + Water  (cytosol)
   Genes: 869694.4.2689.peg

12. 2-octaprenyl-6-methoxyphenol hydroxylase (anaerobic) (OMPHHX3), EC 1.14.13.-
   2-Octaprenyl-6-methoxyphenol + 2 ATP + 3 Water + Nicotinamide adenine dinucleotide => 2-Octaprenyl-6-methoxy-1,4-benzoquinol + 2 ADP + 3 proton + Nicotinamide adenine dinucleotide - reduced + 2 hydrogenphosphate  (cytosol)

13. 2-Octaprenyl-6-methoxy-benzoquinol methylase (OMBZLM), EC 2.1.1.201
   2-Octaprenyl-6-methoxy-1,4-benzoquinol + S-Adenosyl-L-methionine => 2-Octaprenyl-3-methyl-6-methoxy- 1,4-benzoquinol + S-Adenosyl-L-homocysteine + proton  (cytosol)

14. 2-Octaprenyl-3-methyl-6-methoxy-1,4-benzoquinol hydroxylase (anaerobic) (OMMBLHX3), EC 1.14.13.-
   2-Octaprenyl-3-methyl-6-methoxy- 1,4-benzoquinol + 2 ATP + 3 Water + Nicotinamide adenine dinucleotide => 2-Octaprenyl-3-methyl-5-hydroxy-6-methoxy-1,4-benzoquinol + 2 ADP + 3 proton + Nicotinamide adenine dinucleotide - reduced + 2 hydrogenphosphate  (cytosol)

15. Chorismate pyruvate lyase (CHRPL), EC 4.1.3.40
   chorismate => 4-hydroxybenzoate + Pyruvate  (cytosol)
   Genes: 869694.4.4374_1.peg

16. Hydroxybenzoate octaprenyltransferase (HBZOPT), EC 2.5.1.39
   4-hydroxybenzoate + all-trans-Octaprenyl diphosphate => 3-Octaprenyl-4-hydroxybenzoate + Diphosphate  (cytosol)
   Genes: 869694.4.4375_4.peg

17. Octaprenyl-hydroxybenzoate decarboxylase (OPHBDC), EC 4.1.1.-
   3-Octaprenyl-4-hydroxybenzoate + proton => 2-Octaprenylphenol + Carbon dioxide  (cytosol)
   Genes: 869694.4.4173_6.peg

18. 2-Octaprenylphenol hydroxylase (anaerobic) (OPHHX3)
   2-Octaprenylphenol + 2 ATP + 3 Water + Nicotinamide adenine dinucleotide => 2-Octaprenyl-6-hydroxyphenol + 2 ADP + 3 proton + Nicotinamide adenine dinucleotide - reduced + 2 hydrogenphosphate  (cytosol)

19. 2 succinyl 6 hydroxy 2 4 cyclohexadiene 1 carboxylate synthase (2S6HCC), EC 4.2.99.20, 2.2.1.9
   2-Oxoglutarate + proton + Isochorismate <=> 2-Succinyl-6-hydroxy-2,4-cyclohexadiene-1-carboxylate + Carbon dioxide + Pyruvate  (cytosol)

20. O-succinylbenzoate-CoA synthase (SUCBZS), EC 4.2.1.-
   2-Succinyl-6-hydroxy-2,4-cyclohexadiene-1-carboxylate => Water + o-Succinylbenzoate  (cytosol)
   Genes: 869694.4.2023.peg

21. o-succinylbenzoate-CoA ligase (SUCBZL), EC 6.2.1.26
   ATP + Coenzyme A + o-Succinylbenzoate => AMP + Diphosphate + O-Succinylbenzoyl-CoA  (cytosol)
   Genes: 869694.4.2022.peg

22. 1,4-dihydroxy-2-naphthoyl-CoA synthase (DHNAS)
   proton + O-Succinylbenzoyl-CoA => 1,4-Dihydroxy-2-naphthoyl-CoA + Water  (cytosol)
   Genes: ECB41_RS13650 or (ECB41_RS01360 or WP_000102863.1)

23. 1,4-dihydroxy-2-naphthoyl-CoA hydrolase (NCOAH)
   1,4-Dihydroxy-2-naphthoyl-CoA + Water => Coenzyme A + 1,4-Dihydroxy-2-naphthoate + proton  (cytosol)
   Genes: 869694.4.1433.peg

24. naphthoate synthase (NPHS), EC 4.1.3.36
   O-Succinylbenzoyl-CoA => Coenzyme A + 1,4-Dihydroxy-2-naphthoate  (cytosol)
   Genes: 869694.4.2024.peg

25. isochorismate synthase (ICHORS), EC 5.4.99.6
   chorismate <=> Isochorismate  (cytosol)
   Genes: 869694.4.209.peg or 869694.4.2027.peg

26. 2-succinyl-5-enolpyruvyl-6-hydroxy-3-cyclohexene-1-carboxylic-acid synthase (SEPHCHS), EC 2.2.1.9
   2-Oxoglutarate + proton + Isochorismate => 2-Succinyl-5-enolpyruvyl-6-hydroxy-3-cyclohexene-1-carboxylate + Carbon dioxide  (cytosol)
   Genes: 869694.4.2026.peg

27. 2-succinyl-6-hydroxy-2,4-cyclohexadiene-1-carboxylate synthase (SHCHCS3), EC 4.2.99.20
   2-Succinyl-5-enolpyruvyl-6-hydroxy-3-cyclohexene-1-carboxylate => 2-Succinyl-6-hydroxy-2,4-cyclohexadiene-1-carboxylate + Pyruvate  (cytosol)
   Genes: 869694.4.2025.peg